Cholesterol biosynthesis 2 in Homo sapiens
Subsystem of blankName (saracardoso/Metabolic_Models), a genome-scale metabolic model of Homo sapiens. It holds 4 reactions and 3 genes.

- 5alpha-cholesta-7,24-dien-3beta-ol + H+ + NADPH => lathosterol + NADP+ in the cytosol. MAR01533 (EC 1.3.1.72), encoded by DHCR24. PMID 7946524.
- H+ + lathosterol + NADH + O2 => 2 H2O + NAD+ + provitamin D3 in the cytosol. MAR01557 (EC 1.14.21.6), encoded by SC5D. PMID 11731337, 7946524.
- H+ + NADPH + provitamin D3 => cholesterol + NADP+ in the cytosol. MAR01565 (EC 1.3.1.21), encoded by DHCR7. PMID 15670717, 7946524, 9465114.
- H+ + lathosterol + NADPH + O2 => 2 H2O + NADP+ + provitamin D3 in the cytosol. MAR01558 (EC 1.14.21.6), encoded by SC5D. PMID 11731337, 7946524.

Genes: DHCR24, SC5D, DHCR7